One subsystem of Nitrobacter_winogradskyi_Nb-255_SEED_model (yw595/SEED), a genome-scale metabolic model of Nitrobacter winogradskyi: 7 reactions and 8 genes.

reaction | equation | compartment | EC | gene rule | PMID
Shikimate:NADP+ 5-oxidoreductase | NADP + Shikimate ⇌ NADPH + H+ + 3-Dehydroshikimate | cytosol | 1.1.1.282 | peg.2780 | -
Phosphoenolpyruvate:D-erythrose-4-phosphate | H2O + Phosphoenolpyruvate + D-Erythrose4-phosphate → Phosphate + H+ + DAHP | cytosol | 4.1.2.15 | (peg.1986) or (peg.228) | -
2-Dehydro-3-deoxy-D-arabino-heptonate 7-phosphate phosphate-lyase | DAHP → Phosphate + H+ + 5-Dehydroquinate | cytosol | 4.2.3.4 | peg.567 | -
3-Dehydroquinate hydro-lyase | 5-Dehydroquinate → H2O + 3-Dehydroshikimate | cytosol | 4.2.1.10 | peg.1543 | -
ATP:shikimate 3-phosphotransferase | ATP + Shikimate ⇌ ADP + 3-phosphoshikimate | cytosol | 2.7.1.71 | peg.566 | -
Phosphoenolpyruvate:3-phosphoshikimate | Phosphoenolpyruvate + 3-phosphoshikimate ⇌ Phosphate + H+ + 5-O--1-Carboxyvinyl-3-phosphoshikimate | cytosol | 2.5.1.19 | peg.679 | -
5-O-(1-Carboxyvinyl)-3-phosphoshikimate phosphate-lyase | 5-O--1-Carboxyvinyl-3-phosphoshikimate → Phosphate + H+ + Chorismate | cytosol | 4.2.3.5 | peg.300 | -

Genes: peg.2780, peg.679, peg.567, peg.1543, peg.1986, peg.228, peg.300, peg.566

Subsystem: Common Pathway For Synthesis of Aromatic Compounds (DAHP synthase to chorismate)